SRR9222239.asm1 (Gibbons-Lab/2021_microbiome_course_data): Purine and Pyrimidine Biosynthesis
Organism: an organism or community that the file does not name
29 reactions and 31 genes.
The model file names no subsystems; reactions are grouped by the subsystem or pathway that their identifiers have in BiGG, VMH, KEGG or MetaCyc, so a group may be only a fragment of its pathway.

reaction | equation | compartment | EC | gene rule | PMID
ADSS: Adenylosuccinate synthase | L-Aspartate + GTP + IMP → N6-(1,2-Dicarboxyethyl)-AMP + GDP + 2 H+ + Phosphate | cytosol | 6.3.4.4 | k141_8_35 | -
ADSL1r: Adenylsuccinate lyase | N6-(1,2-Dicarboxyethyl)-AMP ⇌ AMP + Fumarate | cytosol | 4.3.2.2 | k141_142_15 | -
ADSL2r: Adenylosuccinate lyase | (S)-2-[5-Amino-1-(5-phospho-D-ribosyl)imidazole-4-carboxamido]succinate ⇌ 5-Amino-1-(5-Phospho-D-ribosyl)imidazole-4-carboxamide + Fumarate | cytosol | 4.3.2.2 | k141_142_15 | -
AICART: Phosphoribosylaminoimidazolecarboxamide formyltransferase | 10-Formyltetrahydrofolate + 5-Amino-1-(5-Phospho-D-ribosyl)imidazole-4-carboxamide ⇌ 5-Formamido-1-(5-phospho-D-ribosyl)imidazole-4-carboxamide + 5,6,7,8-Tetrahydrofolate | cytosol | 2.1.2.3 | k141_142_22 | -
IMPC: IMP cyclohydrolase | H2O + IMP ⇌ 5-Formamido-1-(5-phospho-D-ribosyl)imidazole-4-carboxamide | cytosol | 2.1.2.3, 3.5.4.10 | k141_142_22 | -
GARFT: Phosphoribosylglycinamide formyltransferase | 10-Formyltetrahydrofolate + N1-(5-Phospho-D-ribosyl)glycinamide ⇌ N2-Formyl-N1-(5-phospho-D-ribosyl)glycinamide + H+ + 5,6,7,8-Tetrahydrofolate | cytosol | 2.1.2.2 | k141_142_21 or k141_142_23 or k141_142_24 or k141_15_69 | -
PRFGS: Phosphoribosylformylglycinamidine synthase | ATP + N2-Formyl-N1-(5-phospho-D-ribosyl)glycinamide + L-Glutamine + H2O → ADP + 2-(Formamido)-N1-(5-phospho-D-ribosyl)acetamidine + L-Glutamate + 2 H+ + Phosphate | cytosol | 6.3.5.3 | k141_142_26 | -
PRAIS: Phosphoribosylaminoimidazole synthase | ATP + 2-(Formamido)-N1-(5-phospho-D-ribosyl)acetamidine → ADP + 5-amino-1-(5-phospho-D-ribosyl)imidazole + H+ + Phosphate | cytosol | 6.3.3.1 | k141_142_21 or k141_142_24 | -
AIRC2: Phosphoribosylaminoimidazole carboxylase | 5-amino-1-(5-phospho-D-ribosyl)imidazole + ATP + Bicarbonate → 5-phosphoribosyl-5-carboxyaminoimidazole + ADP + H+ + Phosphate | cytosol | 6.3.4.18 | k141_142_19 | -
AIRC3: Phosphoribosylaminoimidazole carboxylase (mutase rxn) | 5-amino-1-(5-phospho-D-ribosyl)imidazole-4-carboxylate ⇌ 5-phosphoribosyl-5-carboxyaminoimidazole | cytosol | 5.4.99.18 | k141_142_20 | -
DHORDfum: Fumarate dependent DHORD | (S)-Dihydroorotate + Fumarate → Orotate + Succinate | cytosol | 1.3.98.1 | k141_73_10 or k141_93_25 | -
ORPT: Orotate phosphoribosyltransferase | Orotidine 5'-phosphate + Diphosphate ⇌ Orotate + 5-Phospho-alpha-D-ribose 1-diphosphate | cytosol | 2.4.2.10 | k141_142_25 or k141_73_8 | -
GLUPRT: Glutamine phosphoribosyldiphosphate amidotransferase | L-Glutamine + H2O + 5-Phospho-alpha-D-ribose 1-diphosphate → L-Glutamate + Diphosphate + 5-Phospho-beta-D-ribosylamine | cytosol | 2.4.2.14 | k141_142_25 | -
PRAGSr: Phosphoribosylglycinamide synthase | ATP + Glycine + 5-Phospho-beta-D-ribosylamine ⇌ ADP + N1-(5-Phospho-D-ribosyl)glycinamide + H+ + Phosphate | cytosol | 6.3.4.13 | k141_142_21 or k141_142_24 | -
GART: GAR transformylase-T | ATP + Formate + N1-(5-Phospho-D-ribosyl)glycinamide → ADP + N2-Formyl-N1-(5-phospho-D-ribosyl)glycinamide + H+ + Phosphate | cytosol | 2.1.2.- | k141_142_19 or k141_142_23 | -
ASPCT: Aspartate carbamoyltransferase | L-Aspartate + Carbamoyl phosphate → N-Carbamoyl-L-aspartate + H+ + Phosphate | cytosol | 2.1.3.2 | k141_124_10 or k141_124_8 or k141_124_9 | -
DHORTS: Dihydroorotase | (S)-Dihydroorotate + H2O ⇌ N-Carbamoyl-L-aspartate + H+ | cytosol | 3.5.2.3 | k141_124_8 or k141_124_9 or k141_139_47 | -
CTPS2: CTP synthase (glutamine) | ATP + L-Glutamine + H2O + UTP → ADP + CTP + L-Glutamate + 2 H+ + Phosphate | cytosol | 6.3.4.2 | k141_133_4 | -
DHORD2: Dihydoorotic acid dehydrogenase (quinone8) | (S)-Dihydroorotate + Ubiquinone-8 → Orotate + Ubiquinol-8 | cytosol | - | k141_73_10 | -
DHORD5: Dihydroorotic acid (menaquinone-8) | (S)-Dihydroorotate + Menaquinone 8 → Menaquinol 8 + Orotate | cytosol | - | k141_73_10 or (k141_73_10 and k141_73_11) | -
DHORDi: Dihydoorotic acid dehydrogenase  irreversible | (S)-Dihydroorotate + O2 → Hydrogen peroxide + Orotate | cytosol | 1.3.99.11 | k141_93_25 or (k141_73_10 and k141_73_11) | -
IMPD: IMP dehydrogenase | H2O + IMP + NAD+ → H+ + NADH + Xanthosine 5'-phosphate | cytosol | 1.1.1.205 | k141_10_6 or k141_94_185 | -
GMPS: GMP synthase | ATP + Ammonium + Xanthosine 5'-phosphate → AMP + GMP + 2 H+ + Diphosphate | cytosol | 6.3.5.2 | k141_144_84 or k141_96_12 | -
GK2: Guanylate kinase  GMPdATP | DATP + GMP ⇌ DADP + GDP | cytosol | 2.7.4.8 | k141_15_66 | -
GMPS2: GMP synthase | ATP + L-Glutamine + H2O + Xanthosine 5'-phosphate → AMP + L-Glutamate + GMP + 2 H+ + Diphosphate | cytosol | 6.3.5.2 | k141_144_84 or k141_96_12 | -
OMPDC: Orotidine-5'-phosphate decarboxylase | H+ + Orotidine 5'-phosphate → CO2 + UMP | cytosol | 4.1.1.23 | k141_73_8 or k141_73_9 | -
PRASCSi: Phosphoribosylaminoimidazolesuccinocarboxamide synthase | 5-amino-1-(5-phospho-D-ribosyl)imidazole-4-carboxylate + L-Aspartate + ATP → (S)-2-[5-Amino-1-(5-phospho-D-ribosyl)imidazole-4-carboxamido]succinate + ADP + H+ + Phosphate | cytosol | 6.3.2.6 | k141_142_27 | -
YUMPS: YUMP synthetase | Alpha-D-Ribose 5-phosphate + Uracil ⇌ H2O + Pseudouridine 5 phosphate | cytosol | - | k141_124_5 or k141_139_9 or k141_15_13 or (k141_124_5 and k141_15_13 and k141_94_104) | -
BARB: MNXR70450 | H2O + NAD+ + Uracil ⇌ Barbiturate + H+ + NADH | cytosol | - | - | -

Genes: k141_142_15, k141_8_35, k141_142_22, k141_142_19, k141_142_20, k141_124_10, k141_124_8, k141_124_9, k141_133_4, k141_73_10, k141_73_11, k141_93_25, k141_139_47, k141_142_21, k141_142_23, k141_142_24, k141_15_69, k141_15_66, k141_142_25, k141_144_84, k141_96_12, k141_10_6, k141_94_185, k141_73_8, k141_73_9, k141_142_27, k141_142_26, k141_124_5, k141_139_9, k141_15_13, k141_94_104